One subsystem of Kineococcus_radiotolerans_SRS30216_SEED_model (yw595/SEED), a genome-scale metabolic model of Kineococcus radiotolerans SRS30216 = ATCC BAA-149: 3 reactions and 5 genes.

- 2 Acetyl-CoA <-> CoA + Acetoacetyl-CoA in the cytosol. Acetyl-CoA:acetyl-CoA C-acetyltransferase (EC 2.3.1.9), encoded by (peg.2767) or (peg.3117).
- 4-Hydroxy-2-oxoglutarate <-> Pyruvate + Glyoxalate in the cytosol. 4-Hydroxy-2-oxoglutarate glyoxylate-lyase (EC 4.1.3.16), encoded by (peg.3980) or (peg.718).
- H2O + Acetyl-CoA + Glyoxalate -> CoA + H+ + L-Malate in the cytosol. L-Malate glyoxylate-lyase (CoA-acetylating) (EC 4.1.3.2), encoded by peg.328.

Genes: peg.328, peg.2767, peg.3117, peg.3980, peg.718

Subsystem: Glyoxylate bypass